terpenoid backbone biosynthesis, MEP/DOXP pathway in Arabidopsis thaliana
Subsystem of Model Exported from COBRA Toolbox (emilpaulitz/PCM), a genome-scale metabolic model of Arabidopsis thaliana. It holds 6 reactions and 8 genes.

1. 1-deoxy-D-xylulose-5-phosphate_isomeroreductase (DXPRI_h), EC 1.1.1.267
   Nicotinamide adenine dinucleotide phosphate + 2-C-Methyl-D-erythritol_4-phosphate <-> Nicotinamide adenine dinucleotide phosphate - reduced + H+, proton + 1-Deoxy-D-xylulose_5-phosphate  (chloroplast)
   Genes: lcl_NC_029256.1_prot_XP_015618768.1_80
   Rhea 13717, 13718; KEGG R05688; MetaNetX MNXR153413

2. 1-deoxy-D-xylulose-5-phosphate_synthase (DXS_h), EC 2.2.1.7
   Pyruvate + H+, proton + Glyceraldehyde 3-phosphate -> CO2, carbon dioxide + 1-Deoxy-D-xylulose_5-phosphate  (chloroplast)
   Genes: LOC4338768 or LOC4342614 or lcl_NC_029260.1_prot_XP_015640505.1_1858
   Rhea 12605, 12606; KEGG R05636; MetaNetX MNXR153417

3. 2-C-methyl-D-erythritol 4-phosphate cytidylyltransferase (MEPCT_h), EC 2.7.7.60
   Cytidine triphosphate + H+, proton + 2-C-Methyl-D-erythritol_4-phosphate <-> Diphosphate, Pyrophosphate + 4-Cytidine_5-diphospho-2-C-methyl-D-erythritol  (chloroplast)
   Genes: LOC9266653
   Rhea 13429, 13430; KEGG R05633; MetaNetX MNXR153215

4. CDP-ME_kinase (CDPMEK_h), EC 2.7.1.148
   Adenosine 5-triphosphate + 4-Cytidine_5-diphospho-2-C-methyl-D-erythritol -> Adenosine 5-diphosphate + H+, proton + 2-Phospho-4-cytidine_5-diphospho-2-C-methyl-D-erythritol  (chloroplast)
   Genes: LOC4327968
   Rhea 18437, 18438; KEGG R05634; MetaNetX MNXR153163

5. (E)-4-hydroxy-3-methylbut-2-enyl-diphosphate synthase (HMEPS_h), EC 1.17.7.1
   H+, proton + 2 Reduced ferredoxin + 2-C-Methyl-D-erythritol 2 4-cyclodiphosphate -> H2O, water + 2 Oxidized ferredoxin + [PR0101] 1-Hydroxy-2-methyl-2-butenyl_4-diphosphate  (chloroplast)
   Genes: LOC4329911 or lcl_NC_029257.1_prot_XP_015625724.1_2902
   KEGG R08689; MetaNetX MNXR196167

6. dimethylallyltranstransferase_d0 (DMAT_h), EC 2.5.1.1
   [PR0101] Isopentenyl_diphosphate + Dimethylallyl_diphosphate -> Diphosphate, Pyrophosphate + Geranyl_diphosphate  (chloroplast)
   Rhea 22408, 22409; KEGG R01658; MetaNetX MNXR97512

Genes: LOC4338768, LOC4342614, lcl_NC_029260.1_prot_XP_015640505.1_1858, lcl_NC_029256.1_prot_XP_015618768.1_80, LOC9266653, LOC4327968, LOC4329911, lcl_NC_029257.1_prot_XP_015625724.1_2902